De Novo Triacylglycerol Biosynthesis TG(19:0/i-22:0/i-16:0) (SMP0109058, PW110101)

Organism: Bos taurus
Category: Metabolic
Propagated by homology from PW034466

Summary:
A triglyceride (TG, triacylglycerol, TAG, or triacylglyceride) is an ester derived from glycerol and three fatty acids. Triglycerides are the main constituents of body fat in humans and other animals, as well as vegetable fat. They are also present in the blood to enable the bidirectional transference of adipose fat and blood glucose from the liver, and are a major component of human skin oils (Wikipedia). De novo biosynthesis of triglycerides is also known as the phosphatidic acid pathway, and it is mainly associated with the liver and adipose tissue. All membrane-localized enzymes are coloured dark green in the image. First, dihydroxyacetone phosphate (or glycerone phosphate) from glycolysis is used by the cytosolic enzyme glycerol-3-phosphate dehydrogenase [NAD(+)] to synthesize sn-glycerol 3-phosphate. Second, the mitochondrial outer membrane enzyme glycerol-3-phosphate acyltransferase esterifies an acyl-group to the sn-1 position of sn-glycerol 3-phosphate to form 1-acyl-sn-glycerol 3-phosphate (lysophosphatidic acid or LPA). The next three steps are localized to the endoplasmic reticulum membrane. The enzyme 1-acyl-sn-glycerol-3-phosphate acyltransferase converts LPA into phosphatidic acid (1,2-diacyl-sn-glycerol 3-phosphate) by esterifying an acyl-group to the sn-2 position of the glycerol backbone. Next, magnesium-dependent phosphatidate phosphatase catalyzes the conversion of phosphatidic acid into diacylglycerol. Last, the enzyme diacylglycerol O-acyltransferase synthesizes triacylglycerol from diacylglycerol and a fatty acyl-CoA.

Proteins:
Glycerol-3-phosphate dehydrogenase [NAD(+)], cytoplasmic (GPD1, Q5EA88); Dihydroxyacetone phosphate acyltransferase (GNPAT, A4IF87); Lipin 1 (LPIN1, E1BPE8); Diacylglycerol O-acyltransferase 1 (DGAT1, Q8MK44); 1-acyl-sn-glycerol-3-phosphate acyltransferase alpha (AGPAT1, Q95JH2)

Metabolites:
Coenzyme A; DG(19:0/i-22:0/0:0); Dihydroxyacetone phosphate; Glycerol 3-phosphate; Hydrogen Ion; Isodocosanoyl-CoA; Isohexadecanoyl-CoA; LPA(19:0/0:0); NAD; NADH; Nonadecanoyl-CoA; PA(19:0/i-22:0); Phosphate; TG(19:0/i-22:0/i-16:0); Water

Steps:
1. NADH + Dihydroxyacetone phosphate + Hydrogen Ion => NAD + Glycerol 3-phosphate; catalysed by Glycerol-3-phosphate dehydrogenase [NAD(+)], cytoplasmic (GPD1)
2. Nonadecanoyl-CoA + Glycerol 3-phosphate => Coenzyme A + LPA(19:0/0:0); catalysed by Dihydroxyacetone phosphate acyltransferase (GNPAT)
3. Transport: LPA(19:0/0:0) [Mitochondrial Outer Membrane] => LPA(19:0/0:0) [Endoplasmic Reticulum Membrane]
4. Isodocosanoyl-CoA + LPA(19:0/0:0) => Coenzyme A + PA(19:0/i-22:0); catalysed by 1-acyl-sn-glycerol-3-phosphate acyltransferase alpha (AGPAT1)
5. PA(19:0/i-22:0) + Water => DG(19:0/i-22:0/0:0) + Phosphate; catalysed by Lipin 1 (LPIN1)
6. Isohexadecanoyl-CoA + DG(19:0/i-22:0/0:0) => Coenzyme A + TG(19:0/i-22:0/i-16:0); catalysed by Diacylglycerol O-acyltransferase 1 (DGAT1)

Linked pathways:
Glycolysis via Dihydroxyacetone phosphate

References:
PMID 8944226